mitochondrial NADPH production (yeast) in an organism or community that the file does not name
Subsystem of B_wexlerae (DriesClose/Validation-PaRMMoSaHN), a genome-scale metabolic model of an organism or community that the file does not name. It holds 31 reactions and 2 genes.

1. ATP:NAD+ 2'-phosphotransferase (rxn00077_c0), EC 2.7.1.23
   ATP + NAD -> H+ + ADP + NADP  (cytosol)
   Genes: KMAKEL_15605

2. ATP:NADH 2'-phosphotransferase (rxn00078_c0), EC 2.7.1.86, 2.7.1.96
   ATP + NADH -> H+ + ADP + NADPH  (cytosol)
   Genes: KMAKEL_15605

3. 2,5-dioxopentanoate:NADP+ 5-oxidoreductase (rxn00196_c0), EC 1.2.1.3, 1.1.1.70
   H2O + NADP + 2,5-Dioxopentanoate <-> 2 H+ + 2-Oxoglutarate + NADPH  (cytosol)
   Genes: KMAKEL_18435

4. Acetaldehyde:NAD+ oxidoreductase (rxn00506_c0), EC 1.2.1.3, 1.1.1.70
   H2O + NAD + Acetaldehyde -> 2 H+ + NADH + Acetate  (cytosol)
   Genes: KMAKEL_18435

5. 3-aminopropanal:NAD+ oxidoreductase (rxn00653_c0), EC 1.2.1.3, 1.1.1.70
   2 H+ + NADH + beta-Alanine <-> H2O + NAD + 3-Aminopropanal  (cytosol)
   Genes: KMAKEL_18435

6. D-Glyceraldehyde:NAD+ oxidoreductase (rxn01286_c0), EC 1.2.1.3, 1.1.1.70
   H2O + NAD + D-Glyceraldehyde -> 2 H+ + NADH + Glycerate  (cytosol)
   Genes: KMAKEL_18435

7. 4-Aminobutyraldehyde:NAD+ oxidoreductase (rxn01459_c0), EC 1.2.1.3, 1.1.1.70
   H2O + NADP + 4-Aminobutanal -> 2 H+ + NADPH + GABA  (cytosol)
   Genes: KMAKEL_18435

8. 4-aminobutanal:NAD+ 1-oxidoreductase (rxn01851_c0), EC 1.2.1.3, 1.1.1.70
   H2O + NAD + 4-Aminobutanal -> 2 H+ + NADH + GABA  (cytosol)
   Genes: KMAKEL_18435

9. Indole-3-acetaldehyde:NAD+ oxidoreductase (rxn01937_c0), EC 1.2.1.3, 1.1.1.70
   H2O + NAD + Indoleacetaldehyde <-> 2 H+ + NADH + Indoleacetate  (cytosol)
   Genes: KMAKEL_18435

10. 2-Propyn-1-al:NAD+ oxidoreductase (rxn02106_c0), EC 1.2.1.3, 1.1.1.70
   H2O + NAD + 2-Propyn-1-al <-> 2 H+ + NADH + Propynoate  (cytosol)
   Genes: KMAKEL_18435

11. D-Glucuronolactone:NAD+ oxidoreductase (rxn02122_c0), EC 1.2.1.3, 1.1.1.70
   2 H2O + NAD + Glucurone -> 3 H+ + NADH + D-Glucarate  (cytosol)
   Genes: KMAKEL_18435

12. 4-Trimethylammoniobutanal:NAD+ 1-oxidoreductase (rxn02350_c0), EC 1.2.1.3, 1.1.1.70
   H2O + NAD + 4-Trimethylammoniobutanal <-> 2 H+ + NADH + gamma-butyrobetaine  (cytosol)
   Genes: KMAKEL_18435

13. 3,4-Dihydroxyphenylacetaldehyde:NAD+ oxidoreductase (rxn02364_c0), EC 1.2.1.3, 1.1.1.70
   H2O + NAD + Protocatechuatealdehyde <-> 2 H+ + NADH + Homoprotocatechuate  (cytosol)
   Genes: KMAKEL_18435

14. (S)-Methylmalonate semialdehyde:NAD+ oxidoreductase (rxn02729_c0), EC 1.2.1.3, 1.1.1.70
   H2O + NAD + 3-Oxo-2-methylpropanoate <-> 2 H+ + NADH + Methylmalonate  (cytosol)
   Genes: KMAKEL_18435

15. Imidazole acetaldehyde:NAD+ oxidoreductase (rxn02853_c0), EC 1.2.1.3, 1.1.1.70
   H2O + NAD + Imidazole acetaldehyde <-> 2 H+ + NADH + 4-Imidazoleacetate  (cytosol)
   Genes: KMAKEL_18435

16. 3alpha,7alpha-Dihydroxy-5beta-cholestan-26-al:NAD+ oxidoreductase (rxn03106_c0), EC 1.2.1.3, 1.1.1.70
   H2O + NAD + 3alpha,7alpha-Dihydroxy-5beta-cholestan-26-al <-> 2 H+ + NADH + 3alpha,7alpha-Dihydroxy-5beta-cholestanate  (cytosol)
   Genes: KMAKEL_18435

17. 3,4-Dihydroxymandelaldehyde:NAD+ oxidoreductase (rxn03335_c0), EC 1.2.1.3, 1.1.1.70
   H2O + NAD + 3,4-Dihydroxymandelaldehyde <-> 2 H+ + NADH + Dihydroxymandelic acid  (cytosol)
   Genes: KMAKEL_18435

18. 3-Methoxy-4-hydroxyphenylglycolaldehyde:NAD+ oxidoreductase (rxn03343_c0), EC 1.2.1.3, 1.1.1.70
   H2O + NAD + 3-Methoxy-4-hydroxyphenylglycolaldehyde <-> 2 H+ + NADH + Vanillylmandelic acid  (cytosol)
   Genes: KMAKEL_18435

19. 5-Hydroxyindoleacetaldehyde:NAD+ oxidoreductase (rxn03354_c0), EC 1.2.1.3, 1.1.1.70
   H2O + NAD + 5-Hydroxyindoleacetaldehyde <-> 2 H+ + NADH + 5-Hydroxyindoleacetate  (cytosol)
   Genes: KMAKEL_18435

20. N4-Acetylaminobutanal:NAD+ oxidoreductase (rxn03423_c0), EC 1.2.1.3, 1.1.1.70
   H2O + NAD + N4-Acetylaminobutanal <-> 2 H+ + NADH + 4-Acetamidobutanoate  (cytosol)
   Genes: KMAKEL_18435

21. Chloroacetaldehyde:NAD+ oxidoreductase (rxn03598_c0), EC 1.2.1.3, 1.1.1.70
   H2O + NAD + 2-Chloroethanal <-> 2 H+ + NADH + Chloroacetic acid  (cytosol)
   Genes: KMAKEL_18435

22. Aldehyde:NAD+ oxidoreductase (rxn04234_c0), EC 1.2.1.3, 1.1.1.70
   H2O + NAD + Perillaldehyde <-> 2 H+ + NADH + Perillic acid  (cytosol)
   Genes: KMAKEL_18435

23. 1-octanal dehydrogenase (NAD+) (rxn09975_c0), EC 1.2.1.3, 1.1.1.70
   H2O + NAD + octanal <-> 2 H+ + NADH + octanoate  (cytosol)
   Genes: KMAKEL_18435

24. fatty aldehyde dehydrogenase (rxn19124_c0), EC 1.2.1.3, 1.1.1.70
   H2O + NAD + 1-Octanal <-> 2 H+ + NADH + octanoate  (cytosol)
   Genes: KMAKEL_18435

25. NAD kinase (GTP) (rxn10056_c0), EC 2.7.1.23
   NAD + GTP -> H+ + NADP + GDP  (cytosol)
   Genes: KMAKEL_15605

26. NAD kinase (dATP) (rxn10057_c0), EC 2.7.1.23
   NAD + dATP -> H+ + NADP + dADP  (cytosol)
   Genes: KMAKEL_15605

27. NAD kinase (dGTP) (rxn10058_c0), EC 2.7.1.23
   NAD + dGTP -> H+ + NADP + dGDP  (cytosol)
   Genes: KMAKEL_15605

28. NAD kinase (dCTP) (rxn10059_c0), EC 2.7.1.23
   NAD + dCTP -> H+ + NADP + dCDP  (cytosol)
   Genes: KMAKEL_15605

29. NAD kinase (dTTP) (rxn10060_c0), EC 2.7.1.23
   NAD + TTP -> H+ + NADP + dTDP  (cytosol)
   Genes: KMAKEL_15605

30. aldehyde dehydrogenase, putative / antiquitin, putative (rxn31363_c0), EC 1.2.1.3, 1.1.1.70
   H2O + NADP + Acetaldehyde -> 2 H+ + NADPH + Acetate  (cytosol)
   Genes: KMAKEL_18435

31. 3-Butyn-1-al:NAD+ oxidoreductase (rxn33160_c0), EC 1.2.1.3, 1.1.1.70
   H2O + NAD + 3-Butyn-1-al <-> 2 H+ + NADH + 3-Butynoate  (cytosol)
   Genes: KMAKEL_18435

Genes: KMAKEL_15605, KMAKEL_18435